A KEGG organism pathway
Organism: Cynoglossus semilaevis (tongue sole) (Eukaryotes > Animals > Fishes > other Teleostei)
Genes are placed on KEGG's reference pathway by orthology. The organism may not use every step.

## Reaction sequence 1
Step 1: Glycine => 5-Aminolevulinate. Succinyl-CoA + Glycine <=> 5-Aminolevulinate + CoA + CO2 (R00830, EC 2.3.1.37). Catalysed by 5-aminolevulinate synthase: alas2 (103384928), 103385437, alas1 (103386369).
Step 2: 5-Aminolevulinate => Porphobilinogen. 2 5-Aminolevulinate <=> Porphobilinogen + 2 H2O (R00036, EC 4.2.1.24). Catalysed by porphobilinogen synthase: alad (103389029).
Step 3: Porphobilinogen => Hydroxymethylbilane. 4 Porphobilinogen + H2O <=> Hydroxymethylbilane + 4 Ammonia (R00084, EC 2.5.1.61). Catalysed by hydroxymethylbilane synthase: hmbs (103377795).
Step 4: Hydroxymethylbilane => Uroporphyrinogen III. Hydroxymethylbilane <=> Uroporphyrinogen III + H2O (R03165, EC 4.2.1.75). Catalysed by uroporphyrinogen-III synthase: uros (103381639).
Step 5: Uroporphyrinogen III => Coproporphyrinogen III. Uroporphyrinogen III <=> Coproporphyrinogen III + 4 CO2 (R03197, EC 4.1.1.37). Catalysed by uroporphyrinogen decarboxylase: urod (103396667).
Step 6: Coproporphyrinogen III => Protoporphyrinogen IX. Coproporphyrinogen III + Oxygen <=> Protoporphyrinogen IX + 2 CO2 + 2 H2O (R03220, EC 1.3.3.3). Catalysed by coproporphyrinogen III oxidase: cpox (103392985).
Step 7: Protoporphyrinogen IX => Protoporphyrin. Protoporphyrinogen IX + 3 Oxygen <=> Protoporphyrin + 3 Hydrogen peroxide (R03222, EC 1.3.3.4). Catalysed by protoporphyrinogen/coproporphyrinogen III oxidase: ppox (103388720).
Step 8: Protoporphyrin => Heme. Protoporphyrin + Fe2+ <=> Heme + 2 H+ (R00310, EC 4.98.1.1). Catalysed by protoporphyrin/coproporphyrin ferrochelatase: fech (103389053).

## Reaction sequence 2
Step 1: L-Tryptophan => L-Formylkynurenine. L-Tryptophan + Oxygen <=> L-Formylkynurenine (R00678, EC 1.13.11.11, 1.13.11.52). Catalysed by tryptophan 2,3-dioxygenase: tdo2a (103390647); indoleamine 2,3-dioxygenase: 103387655, ido1 (103398229).
Step 2: L-Formylkynurenine => L-Kynurenine. L-Formylkynurenine + H2O <=> Formate + L-Kynurenine (R01959, EC 3.5.1.9). Catalysed by arylformamidase: afmid (103384348).
Step 3: L-Kynurenine => 3-Hydroxy-L-kynurenine. L-Kynurenine + Oxygen + NADPH + H+ <=> 3-Hydroxy-L-kynurenine + NADP+ + H2O (R01960, EC 1.14.13.9). Catalysed by kynurenine 3-monooxygenase: kmo (103387486).
Step 4: 3-Hydroxy-L-kynurenine => 3-Hydroxyanthranilate. 3-Hydroxy-L-kynurenine + H2O <=> 3-Hydroxyanthranilate + L-Alanine (R02668, EC 3.7.1.3). Catalysed by kynureninase: kynu (103389378).
Step 5: 3-Hydroxyanthranilate => 2-Amino-3-carboxymuconate semialdehyde. 3-Hydroxyanthranilate + Oxygen <=> 2-Amino-3-carboxymuconate semialdehyde (R02665, EC 1.13.11.6). Catalysed by 3-hydroxyanthranilate 3,4-dioxygenase: haao (103386899).
Step 6: 2-Amino-3-carboxymuconate semialdehyde => Quinolinate. Quinolinate + H2O <=> 2-Amino-3-carboxymuconate semialdehyde (R04293). Non-enzymatic.
Step 7: Quinolinate => Nicotinate D-ribonucleotide. Nicotinate D-ribonucleotide + Diphosphate + CO2 <=> Quinolinate + 5-Phospho-alpha-D-ribose 1-diphosphate (R03348, EC 2.4.2.19). Catalysed by nicotinate-nucleotide pyrophosphorylase (carboxylating): qprt (103384366).
Step 8: Nicotinate D-ribonucleotide => Deamino-NAD+. ATP + Nicotinate D-ribonucleotide <=> Diphosphate + Deamino-NAD+ (R03005, EC 2.7.7.1, 2.7.7.18). Catalysed by nicotinamide mononucleotide adenylyltransferase: nmnat1 (103385069), nmnat3 (103395896), nmnat2 (103398731).
Step 9: Deamino-NAD+ => NAD+. ATP + Deamino-NAD+ + L-Glutamine + H2O <=> AMP + Diphosphate + NAD+ + L-Glutamate (R00257, EC 6.3.5.1). Catalysed by NAD+ synthase (glutamine-hydrolysing): nadsyn1 (103379192).

## Reaction sequence 3 (genes listed for only part of it)
Step 1: 4-Hydroxybenzoate + all-trans-Polyprenyl diphosphate => 4-Hydroxy-3-polyprenylbenzoate. all-trans-Polyprenyl diphosphate + 4-Hydroxybenzoate <=> 4-Hydroxy-3-polyprenylbenzoate + Diphosphate (R05000, EC 2.5.1.39). Catalysed by 4-hydroxybenzoate polyprenyltransferase: coq2 (103397549).
Step 2: 4-Hydroxy-3-polyprenylbenzoate => 3,4-Dihydroxy-5-polyprenylbenzoate. 4-Hydroxy-3-polyprenylbenzoate + 2 Reduced [2Fe-2S] ferredoxin + Oxygen + 2 H+ <=> 3,4-Dihydroxy-5-polyprenylbenzoate + 2 Oxidized [2Fe-2S] ferredoxin + H2O (R08770, EC 1.14.15.45). Catalysed by 4-hydroxy-3-polyprenylbenzoate 5-hydroxylase / 2-methoxy-6-polyprenylphenol 4-hydroxylase: coq6 (103397306).
Step 3: 3,4-Dihydroxy-5-polyprenylbenzoate => 3-Methoxy-4-hydroxy-5-polyprenylbenzoate. 3,4-Dihydroxy-5-polyprenylbenzoate + S-Adenosyl-L-methionine <=> 3-Methoxy-4-hydroxy-5-polyprenylbenzoate + S-Adenosyl-L-homocysteine (R08771, EC 2.1.1.114). Catalysed by polyprenyldihydroxybenzoate methyltransferase / 3-demethylubiquinol 3-O-methyltransferase: coq3 (103388578).
Step 4: 3-Methoxy-4-hydroxy-5-polyprenylbenzoate => 2-Polyprenyl-6-methoxyphenol. 3-Methoxy-4-hydroxy-5-polyprenylbenzoate <=> 2-Polyprenyl-6-methoxyphenol + CO2 (R08772, EC 4.1.1.130). Catalysed by 4-hydroxy-3-methoxy-5-polyprenylbenzoate decarboxylase: coq4 (103390228).
Step 5: 2-Polyprenyl-6-methoxyphenol => 2-Methoxy-6-all-trans-polyprenyl-1,4-benzoquinol. 2-Polyprenyl-6-methoxyphenol + 2 Reduced [2Fe-2S] ferredoxin + Oxygen + 2 H+ <=> 2-Methoxy-6-all-trans-polyprenyl-1,4-benzoquinol + 2 Oxidized [2Fe-2S] ferredoxin + H2O (R13426, EC 1.14.15.46). Catalysed by 4-hydroxy-3-polyprenylbenzoate 5-hydroxylase / 2-methoxy-6-polyprenylphenol 4-hydroxylase: coq6.
Step 6: 2-Methoxy-6-all-trans-polyprenyl-1,4-benzoquinol => 5-Methoxy-2-methyl-3-(all-trans-polyprenyl)benzene-1,4-diol. S-Adenosyl-L-methionine + 2-Methoxy-6-all-trans-polyprenyl-1,4-benzoquinol <=> S-Adenosyl-L-homocysteine + 5-Methoxy-2-methyl-3-(all-trans-polyprenyl)benzene-1,4-diol (R09737, EC 2.1.1.201). Catalysed by 2-methoxy-6-polyprenyl-1,4-benzoquinol methylase: coq5 (103397881).
Step 7: 5-Methoxy-2-methyl-3-(all-trans-polyprenyl)benzene-1,4-diol => 2-Polyprenyl-3-methyl-6-methoxy-1,4-benzoquinone. Reaction R13456. No gene is listed for this step.
Step 8: 2-Polyprenyl-3-methyl-6-methoxy-1,4-benzoquinone => 2-Polyprenyl-3-methyl-5-hydroxy-6-methoxy-1,4-benzoquinone. 2-Polyprenyl-3-methyl-6-methoxy-1,4-benzoquinone + NADH + Oxygen <=> 2-Polyprenyl-3-methyl-5-hydroxy-6-methoxy-1,4-benzoquinone + NAD+ + H2O (R13408, EC 1.14.13.253). Catalysed by 3-demethoxyubiquinone 3-hydroxylase (NADH): coq7 (103384063).
Step 9: 2-Polyprenyl-3-methyl-5-hydroxy-6-methoxy-1,4-benzoquinone => Ubiquinone. 2-Polyprenyl-3-methyl-5-hydroxy-6-methoxy-1,4-benzoquinone + S-Adenosyl-L-methionine <=> Ubiquinone + S-Adenosyl-L-homocysteine (R08781, EC 2.1.1.64). Catalysed by polyprenyldihydroxybenzoate methyltransferase / 3-demethylubiquinol 3-O-methyltransferase: coq3.

## Reaction sequence 4
Step 1: IMP => N6-(1,2-Dicarboxyethyl)-AMP. GTP + IMP + L-Aspartate <=> GDP + Orthophosphate + N6-(1,2-Dicarboxyethyl)-AMP (R01135, EC 6.3.4.4). Catalysed by adenylosuccinate synthase: adss2 (103387073), adss1 (103387827), adss2l (103394740).
Step 2: N6-(1,2-Dicarboxyethyl)-AMP => AMP. N6-(1,2-Dicarboxyethyl)-AMP <=> Fumarate + AMP (R01083, EC 4.3.2.2). Catalysed by adenylosuccinate lyase: adsl (103393284).
Step 3: AMP => ADP. ATP + AMP <=> 2 ADP (R00127, EC 2.7.4.3). Catalysed by adenylate kinase: 103376858, 103381199, 103384460, 103387951, ak1 (103390192), ak2 (103393894), ak4 (103395549), ak5 (103396699), ak8 (103397966), 103398972; adenylate kinase: ak6 (103397381); adenylate/nucleoside-diphosphate kinase: ak9 (103380855). Alternatively: Nucleoside triphosphate + AMP <=> NDP + ADP (R00333, EC 2.7.4.10). Catalysed by nucleoside-triphosphate--adenylate kinase: ak3 (103389215).
Step 4: ADP => ATP. ATP + NDP <=> ADP + Nucleoside triphosphate (R00331, EC 2.7.4.6). Catalysed by nucleoside-diphosphate kinase: 103382188, nme4 (103392972), nme3 (103393226), 103393462, nme6 (103398670), 103399693, nme7 (103399972); adenylate/nucleoside-diphosphate kinase: ak9.

## Reaction sequence 5
Step 1: UMP <=> UDP. ATP + UMP <=> ADP + UDP (R00158, EC 2.7.4.14). Catalysed by UMP-CMP kinase: cmpk1 (103396125).
Step 2: UDP <=> UTP. ATP + UDP <=> ADP + UTP (R00156, EC 2.7.4.6). Catalysed by nucleoside-diphosphate kinase: 103382188, nme4, nme3, 103393462, nme6, 103399693, nme7; adenylate/nucleoside-diphosphate kinase: ak9.
Step 3: UTP => CTP. ATP + UTP + Ammonia <=> ADP + Orthophosphate + CTP (R00571, EC 6.3.4.2). Catalysed by CTP synthase: ctps1 (103387882). Alternatively: ATP + UTP + L-Glutamine + H2O <=> ADP + Orthophosphate + CTP + L-Glutamate (R00573, EC 6.3.4.2). Catalysed by CTP synthase: ctps1.
Step 4: CTP <=> CDP. ATP + CDP <=> ADP + CTP (R00570, EC 2.7.4.6). Catalysed by nucleoside-diphosphate kinase: 103382188, nme4, nme3, 103393462, nme6, 103399693, nme7; adenylate/nucleoside-diphosphate kinase: ak9.

## Reaction sequence 6
Step 1: Pantothenate => D-4'-Phosphopantothenate. ATP + Pantothenate <=> ADP + D-4'-Phosphopantothenate (R03018, EC 2.7.1.33). Catalysed by type II pantothenate kinase: pank2 (103382369), pank1a (103386859).
Step 2: D-4'-Phosphopantothenate => (R)-4'-Phosphopantothenoyl-L-cysteine. ATP + D-4'-Phosphopantothenate + L-Cysteine <=> AMP + Diphosphate + (R)-4'-Phosphopantothenoyl-L-cysteine (R04230, EC 6.3.2.51). Catalysed by phosphopantothenate---cysteine ligase (ATP): ppcs (103385673).
Step 3: (R)-4'-Phosphopantothenoyl-L-cysteine => Pantetheine 4'-phosphate. (R)-4'-Phosphopantothenoyl-L-cysteine <=> Pantetheine 4'-phosphate + CO2 (R03269, EC 4.1.1.36). Catalysed by phosphopantothenoylcysteine decarboxylase: ppcdc (103380228).
Step 4: Pantetheine 4'-phosphate => Dephospho-CoA. ATP + Pantetheine 4'-phosphate <=> Diphosphate + Dephospho-CoA (R03035, EC 2.7.7.3). Catalysed by phosphopantetheine adenylyltransferase / dephospho-CoA kinase: coasy (103381493).
Step 5: Dephospho-CoA => CoA. ATP + Dephospho-CoA <=> ADP + CoA (R00130, EC 2.7.1.24). Catalysed by dephospho-CoA kinase: dcakd (103381497); phosphopantetheine adenylyltransferase / dephospho-CoA kinase: coasy.

## Reaction sequence 7
Step 1: Tetrahydrofolate => 5,10-Methylenetetrahydrofolate. 5,10-Methylenetetrahydrofolate + Glycine + H2O <=> Tetrahydrofolate + L-Serine (R00945, EC 2.1.2.1). Catalysed by glycine hydroxymethyltransferase: shmt2 (103386407), shmt1 (103393339).
Step 2: 5,10-Methylenetetrahydrofolate <=> 5,10-Methenyltetrahydrofolate. 5,10-Methylenetetrahydrofolate + NADP+ <=> 5,10-Methenyltetrahydrofolate + NADPH (R01220, EC 1.5.1.5). Catalysed by methylenetetrahydrofolate dehydrogenase (NADP+) / methenyltetrahydrofolate cyclohydrolase / formyltetrahydrofolate synthetase: mthfd1b (103390162).
Step 3: 5,10-Methenyltetrahydrofolate <=> 10-Formyltetrahydrofolate. 5,10-Methenyltetrahydrofolate + H2O <=> 10-Formyltetrahydrofolate + H+ (R01655, EC 3.5.4.9). Catalysed by methylenetetrahydrofolate dehydrogenase (NADP+) / methenyltetrahydrofolate cyclohydrolase / formyltetrahydrofolate synthetase: mthfd1b.
Step 4: 10-Formyltetrahydrofolate => Tetrahydrofolate. Tetrahydrofolate + Formate + ATP <=> ADP + Orthophosphate + 10-Formyltetrahydrofolate (R00943, EC 6.3.4.3). Catalysed by methylenetetrahydrofolate dehydrogenase (NADP+) / methenyltetrahydrofolate cyclohydrolase / formyltetrahydrofolate synthetase: mthfd1b; monofunctional C1-tetrahydrofolate synthase, mitochondrial: mthfd1l (103381100).

## Reaction sequence 8
Step 1: Octanoyl-[acp] => [Glycine cleavage system H]-N6-octanoyl-L-lysine. Octanoyl-[acp] + Glycine cleavage system H <=> [Glycine cleavage system H]-N6-octanoyl-L-lysine + Acyl-carrier protein (R12428, EC 2.3.1.181). Catalysed by lipoyl(octanoyl) transferase 2: lipt2 (103382614).
Step 2: [Glycine cleavage system H]-N6-octanoyl-L-lysine => Dihydrolipoylprotein. [Glycine cleavage system H]-N6-octanoyl-L-lysine + [Fe-S] cluster scaffold protein carrying a [4Fe-4S]2+ cluster + 2 S-Adenosyl-L-methionine + 2 Reduced [2Fe-2S] ferredoxin + 8 H+ <=> Dihydrolipoylprotein + [Fe-S] cluster scaffold protein + 2 Hydrogen sulfide + 4 Fe2+ + 2 L-Methionine + 2 5'-Deoxyadenosine + 2 Oxidized [2Fe-2S] ferredoxin (R12424, EC 2.8.1.8). Catalysed by lipoyl synthase: lias (103383676).
Step 3: Dihydrolipoylprotein => Enzyme N6-(dihydrolipoyl)lysine. Dihydrolipoylprotein + Lipoyl-carrier protein E2 <=> Glycine cleavage system H + Enzyme N6-(dihydrolipoyl)lysine (R12432, EC 2.3.1.204). Catalysed by lipoyltransferase 1: lipt1 (103389785).

## Reaction sequence 9
Step 1: L-Glutamate => gamma-L-Glutamyl-L-cysteine. ATP + L-Glutamate + L-Cysteine <=> ADP + Orthophosphate + gamma-L-Glutamyl-L-cysteine (R00894, EC 6.3.2.2). Catalysed by glutamate---cysteine ligase catalytic subunit: gclc (103387418); glutamate---cysteine ligase regulatory subunit: gclm (103397602).
Step 2: gamma-L-Glutamyl-L-cysteine => Glutathione. ATP + gamma-L-Glutamyl-L-cysteine + Glycine <=> ADP + Orthophosphate + Glutathione (R00497, EC 6.3.2.3). Catalysed by glutathione synthase: gss (103384568).

## Reaction sequence 10 (genes listed for only part of it)
Step 1: D-Glucose 1-phosphate => UDP-glucose. UTP + D-Glucose 1-phosphate <=> Diphosphate + UDP-glucose (R00289, EC 2.7.7.9). Catalysed by UTP--glucose-1-phosphate uridylyltransferase: 103383895, ugp2b (103386932).
Step 2: UDP-glucose => UDP-glucuronate. UDP-glucose + H2O + 2 NAD+ <=> UDP-glucuronate + 2 NADH + 2 H+ (R00286, EC 1.1.1.22). Catalysed by UDPglucose 6-dehydrogenase: ugdh (103383677).
Step 3: UDP-glucuronate => beta-D-Glucuronoside. UDP-glucuronate + ROH <=> UDP + beta-D-Glucuronoside (R01383, EC 2.4.1.17). Catalysed by glucuronosyltransferase: 103382210, 103390352, ugt5g1 (103391359), 103392321, 103395487, 103395488, 103397604, 103397605, 103399374.
Step 4: beta-D-Glucuronoside => D-Glucuronate. H2O + beta-D-Glucuronoside <=> D-Glucuronate + Alcohol (R01478, EC 3.2.1.31). Catalysed by beta-glucuronidase: gusb (103394912).
Step 5: D-Glucuronate => L-Gulonate. L-Gulonate + NADP+ <=> D-Glucuronate + NADPH + H+ (R01481, EC 1.1.1.2). Catalysed by alcohol dehydrogenase (NADP+): akr1a1a (103398194), akr1a1b (103398807).
Step 6: L-Gulonate => L-Gulono-1,4-lactone. L-Gulono-1,4-lactone + H2O <=> L-Gulonate (R02933, EC 3.1.1.17). Catalysed by gluconolactonase: rgn (103391885).
Step 7: L-Gulono-1,4-lactone => Ascorbate. Reaction R03184 then R00647 or R10053. No gene is listed for this step.

## Reaction sequence 11
Step 1: L-Glutamine => Carbamoyl phosphate. 2 ATP + L-Glutamine + HCO3- + H2O <=> 2 ADP + Orthophosphate + L-Glutamate + Carbamoyl phosphate (R00575, EC 6.3.5.5). Catalysed by carbamoyl-phosphate synthase / aspartate carbamoyltransferase / dihydroorotase: cad (103381268).
Step 2: Carbamoyl phosphate => N-Carbamoyl-L-aspartate. Carbamoyl phosphate + L-Aspartate <=> Orthophosphate + N-Carbamoyl-L-aspartate (R01397, EC 2.1.3.2). Catalysed by carbamoyl-phosphate synthase / aspartate carbamoyltransferase / dihydroorotase: cad.
Step 3: N-Carbamoyl-L-aspartate => (S)-Dihydroorotate. (S)-Dihydroorotate + H2O <=> N-Carbamoyl-L-aspartate (R01993, EC 3.5.2.3). Catalysed by carbamoyl-phosphate synthase / aspartate carbamoyltransferase / dihydroorotase: cad.
Step 4: (S)-Dihydroorotate => Orotate. (S)-Dihydroorotate + Quinone <=> Orotate + Hydroquinone (R01868, EC 1.3.5.2). Catalysed by dihydroorotate dehydrogenase: dhodh (103378712).
Step 5: Orotate + 5-Phospho-alpha-D-ribose 1-diphosphate => Orotidine 5'-phosphate. Orotidine 5'-phosphate + Diphosphate <=> Orotate + 5-Phospho-alpha-D-ribose 1-diphosphate (R01870, EC 2.4.2.10). Catalysed by uridine monophosphate synthetase: umps (103392489).
Step 6: Orotidine 5'-phosphate => UMP. Orotidine 5'-phosphate <=> UMP + CO2 (R00965, EC 4.1.1.23). Catalysed by uridine monophosphate synthetase: umps.

## Reaction sequence 12 (genes listed for only part of it)
Step 1: L-Glutamyl-tRNA(Glu) => (S)-4-Amino-5-oxopentanoate. Reaction R04109. No gene is listed for this step.
Step 2: (S)-4-Amino-5-oxopentanoate => 5-Aminolevulinate. Reaction R02272. No gene is listed for this step.
Step 3: 5-Aminolevulinate => Porphobilinogen. Reaction R00036 (alad), as in step 2 of reaction sequence 1.
Step 4: Porphobilinogen => Hydroxymethylbilane. Reaction R00084 (hmbs), as in step 3 of reaction sequence 1.
Step 5: Hydroxymethylbilane => Uroporphyrinogen III. Reaction R03165 (uros), as in step 4 of reaction sequence 1.
Step 6: Uroporphyrinogen III => Coproporphyrinogen III. Reaction R03197 (urod), as in step 5 of reaction sequence 1.
Step 7: Coproporphyrinogen III => Coproporphyrin III. Coproporphyrinogen III + 3 Oxygen <=> Coproporphyrin III + 3 Hydrogen peroxide (R04178, EC 1.3.3.15). Catalysed by protoporphyrinogen/coproporphyrinogen III oxidase: ppox.
Step 8: Coproporphyrin III => Fe-coproporphyrin III. Fe-coproporphyrin III + 2 H+ <=> Coproporphyrin III + Fe2+ (R11329, EC 4.99.1.9). Catalysed by protoporphyrin/coproporphyrin ferrochelatase: fech.
Step 9: Fe-coproporphyrin III => Heme. Reaction R11522. No gene is listed for this step.

## Reaction sequence 13 (genes listed for only part of it)
Step 1: L-Aspartate => Iminoaspartate. L-Aspartate + NAD+ <=> Iminoaspartate + NADH + H+ (R07410, EC 1.4.1.21). Catalysed by aspartate dehydrogenase: aspdh (103392976). Alternatively: L-Aspartate + NADP+ <=> Iminoaspartate + NADPH + H+ (R07407, EC 1.4.1.21). Catalysed by aspartate dehydrogenase: aspdh.
Step 2: Iminoaspartate => Quinolinate. Reaction R04292. No gene is listed for this step.
Step 3: Quinolinate => Nicotinate D-ribonucleotide. Reaction R03348 (qprt), as in step 7 of reaction sequence 2.
Step 4: Nicotinate D-ribonucleotide => Deamino-NAD+. Reaction R03005 (nmnat1, nmnat3, nmnat2), as in step 8 of reaction sequence 2.
Step 5: Deamino-NAD+ => NAD+. Reaction R00257 (nadsyn1), as in step 9 of reaction sequence 2.

## Reaction sequence 14
Step 1: Octanoyl-[acp] => [Lipoyl-carrier protein E2]-N6-octanoyl-L-lysine. Octanoyl-[acp] + Lipoyl-carrier protein E2 <=> [Lipoyl-carrier protein E2]-N6-octanoyl-L-lysine + Acyl-carrier protein (R12427, EC 2.3.1.181). Catalysed by lipoyltransferase 1: lipt1.
Step 2: [Lipoyl-carrier protein E2]-N6-octanoyl-L-lysine => Enzyme N6-(dihydrolipoyl)lysine. [Lipoyl-carrier protein E2]-N6-octanoyl-L-lysine + [Fe-S] cluster scaffold protein carrying a [4Fe-4S]2+ cluster + 2 S-Adenosyl-L-methionine + 2 Reduced [2Fe-2S] ferredoxin + 8 H+ <=> Enzyme N6-(dihydrolipoyl)lysine + [Fe-S] cluster scaffold protein + 2 Hydrogen sulfide + 4 Fe2+ + 2 L-Methionine + 2 5'-Deoxyadenosine + 2 Oxidized [2Fe-2S] ferredoxin (R12423, EC 2.8.1.8). Catalysed by lipoyl synthase: lias.
Step 3: From the substrate of step 1: Octanoyl-[acp] => [Glycine cleavage system H]-N6-octanoyl-L-lysine. Reaction R12428 (lipt2), as in step 1 of reaction sequence 8.
Step 4: [Glycine cleavage system H]-N6-octanoyl-L-lysine => Dihydrolipoylprotein. Reaction R12424 (lias), as in step 2 of reaction sequence 8.

## Reaction sequence 15 (genes listed for only part of it)
Step 1: GTP => (8S)-3',8-Cyclo-7,8-dihydroguanosine 5'-triphosphate. Reaction R09394. No gene is listed for this step.
Step 2: (8S)-3',8-Cyclo-7,8-dihydroguanosine 5'-triphosphate => Precursor Z. Reaction R11372. No gene is listed for this step.
Step 3: Precursor Z => Molybdopterin. Precursor Z + 2 Thiocarboxy-[sulfur-carrier protein] <=> Molybdopterin + 2 Sulfur-carrier protein (R09395, EC 2.8.1.12). Catalysed by molybdopterin synthase catalytic subunit: mocs2 (103397488).
Step 4: Molybdopterin => Adenylated molybdopterin. ATP + Molybdopterin <=> Diphosphate + Adenylated molybdopterin (R09726, EC 2.7.7.75). Catalysed by gephyrin: gphnb (103381166), gphna (103383515).
Step 5: Adenylated molybdopterin => Molybdoenzyme molybdenum cofactor. Adenylated molybdopterin + Molybdate <=> Molybdoenzyme molybdenum cofactor + AMP + H2O (R09735, EC 2.10.1.1). Catalysed by gephyrin: gphnb, gphna.

## Further reactions
L-Glutamate => L-Glutamyl-tRNA(Glu). tRNA(Glu) + L-Glutamate + ATP <=> L-Glutamyl-tRNA(Glu) + Diphosphate + AMP (R05578, EC 6.1.1.17). Catalysed by glutamyl-tRNA synthetase: ears2 (103383267); bifunctional glutamyl/prolyl-tRNA synthetase: eprs1 (103379294).
Malonyl-[acp] methyl ester => 3-Ketoglutaryl-[acp] methyl ester. Malonyl-[acp] methyl ester + Malonyl-[acyl-carrier protein] <=> 3-Ketoglutaryl-[acp] methyl ester + CO2 + Acyl-carrier protein (R10115, EC 2.3.1.179). Catalysed by 3-oxoacyl-[acyl-carrier-protein] synthase II: oxsm (103394323).
Glutaryl-[acp] methyl ester => 3-Ketopimeloyl-[acp] methyl ester. Glutaryl-[acp] methyl ester + Malonyl-[acyl-carrier protein] <=> 3-Ketopimeloyl-[acp] methyl ester + CO2 + Acyl-carrier protein (R10119, EC 2.3.1.179). Catalysed by 3-oxoacyl-[acyl-carrier-protein] synthase II: oxsm.
Riboflavin => FMN. ATP + Riboflavin <=> ADP + FMN (R00549, EC 2.7.1.26). Catalysed by riboflavin kinase: rfk (103397522), 107990221.
FMN => FAD. ATP + FMN <=> Diphosphate + FAD (R00161, EC 2.7.7.2). Catalysed by FAD synthetase: flad1 (103388225).
5-Methoxy-2-methyl-3-(all-trans-polyprenyl)benzene-1,4-diol => 3-Demethylubiquinol. 5-Methoxy-2-methyl-3-(all-trans-polyprenyl)benzene-1,4-diol + Reduced acceptor + Oxygen <=> 3-Demethylubiquinol + Acceptor + H2O (R12067, EC 1.14.99.60). Catalysed by 3-demethoxyubiquinol 3-hydroxylase: coq7.
Cob(II)yrinate a,c diamide => Adenosyl cobyrinate a,c diamide. 2 ATP + 2 Cob(II)yrinate a,c diamide + [Reduced NADPH---hemoprotein reductase] <=> 2 Triphosphate + 2 Adenosyl cobyrinate a,c diamide + [Oxidized NADPH---hemoprotein reductase] (R12184, EC 2.5.1.17). Catalysed by cob(I)alamin adenosyltransferase: mmab (103397313).
D-Fructose 6-phosphate => D-Mannose 6-phosphate. D-Mannose 6-phosphate <=> D-Fructose 6-phosphate (R00772, EC 5.3.1.8). Catalysed by mannose-6-phosphate isomerase: mpi (103379910).
D-Mannose 6-phosphate <=> D-Mannose 1-phosphate (R01818, EC 5.4.2.8). Catalysed by phosphomannomutase: pmm2 (103384318), pmm1 (103393319).
D-Mannose 1-phosphate => GDP-mannose. GTP + D-Mannose 1-phosphate <=> Diphosphate + GDP-mannose (R00885, EC 2.7.7.13). Catalysed by mannose-1-phosphate guanylyltransferase: gmppb (103386665), gmppaa (103392307).
Dihydropteroate => Dihydrofolate. ATP + Dihydropteroate + L-Glutamate <=> ADP + Orthophosphate + Dihydrofolate (R02237, EC 6.3.2.17). Catalysed by folylpolyglutamate synthase: fpgs (103389845).
Dihydrofolate <=> Tetrahydrofolate. Tetrahydrofolate + NAD+ <=> Dihydrofolate + NADH + H+ (R00936, EC 1.5.1.3). Catalysed by dihydrofolate reductase: 103380400, dhfr (103397559).
Dihydrofolate <=> Tetrahydrofolate. Tetrahydrofolate + NADP+ <=> Dihydrofolate + NADPH + H+ (R00939, EC 1.5.1.3). Catalysed by dihydrofolate reductase: 103380400, dhfr.
2-Oxo-3-hydroxy-4-phosphobutanoate <=> O-Phospho-4-hydroxy-L-threonine. O-Phospho-4-hydroxy-L-threonine + 2-Oxoglutarate <=> 2-Oxo-3-hydroxy-4-phosphobutanoate + L-Glutamate (R05085, EC 2.6.1.52). Catalysed by phosphoserine aminotransferase: psat1 (103397909).
Pyridoxine phosphate => Pyridoxal phosphate. Pyridoxine phosphate + Oxygen <=> Hydrogen peroxide + Pyridoxal phosphate (R00278, EC 1.4.3.5). Catalysed by pyridoxamine 5'-phosphate oxidase: pnpo (103381872).
Thiamin monophosphate => Thiamine. Thiamin monophosphate + H2O <=> Thiamine + Orthophosphate (R02135, EC 3.1.3.1). Catalysed by alkaline phosphatase: alp3 (103377813), alpl (103386466), alpi.2 (103394023), alpi.1 (103394036).
Thiamine => Thiamin diphosphate. ATP + Thiamine <=> AMP + Thiamin diphosphate (R00619, EC 2.7.6.2). Catalysed by thiamine pyrophosphokinase: tpk1 (103376896).
L-Valine <=> 3-Methyl-2-oxobutanoic acid. L-Valine + 2-Oxoglutarate <=> 3-Methyl-2-oxobutanoic acid + L-Glutamate (R01214, EC 2.6.1.42). Catalysed by branched-chain amino acid aminotransferase: bcat2 (103392550).
3-Aminopropanal => beta-Alanine. 3-Aminopropanal + NAD+ + H2O <=> beta-Alanine + NADH + H+ (R00904, EC 1.2.1.3). Catalysed by aldehyde dehydrogenase (NAD+): 103377642, aldh3a2a (103377643), aldh2 (103388719), aldh16a1 (103393714), aldh3a2b (103395474).
7,8-Dihydroneopterin 3'-triphosphate => 7,8-Dihydroneopterin. 7,8-Dihydroneopterin 3'-triphosphate + 3 H2O <=> 7,8-Dihydroneopterin + 3 Orthophosphate (R04620, EC 3.1.3.1). Catalysed by alkaline phosphatase: alp3, alpl, alpi.2, alpi.1.
Phylloquinol => Vitamin K1 epoxide. Gla protein + Vitamin K1 epoxide + H2O <=> Gla protein precursor + Phylloquinol + CO2 + Oxygen (R05144, EC 4.1.1.90). Catalysed by vitamin K-dependent gamma-carboxylase: ggcx (103390489).
Vitamin K1 epoxide => Phylloquinone. Phylloquinone + Oxidized dithiothreitol + H2O <=> Vitamin K1 epoxide + Dithiothreitol (R03511, EC 1.17.4.4). Catalysed by vitamin-K-epoxide reductase (warfarin-sensitive): vkorc1 (103382040), vkorc1l1 (103394913).
Phylloquinone => Phylloquinol. Phylloquinone + NADH + H+ <=> Phylloquinol + NAD+ (R03816, EC 1.6.5.2). Catalysed by NAD(P)H dehydrogenase (quinone): nqo1 (103378874), 103392072.
Heme => Heme O. Heme + H2O + trans,trans-Farnesyl diphosphate <=> Heme O + Diphosphate (R07411, EC 2.5.1.141). Catalysed by heme o synthase: cox10 (103381808).
Heme O => Heme A. Heme O + H2O + 2 Acceptor <=> Heme A + 2 Reduced acceptor (R07412, EC 1.17.99.9). Catalysed by heme a synthase: cox15 (103387386).
GTP => 7,8-Dihydroneopterin 3'-triphosphate. GTP + H2O <=> 7,8-Dihydroneopterin 3'-triphosphate + Formate (R00424, EC 3.5.4.16). Catalysed by GTP cyclohydrolase IA: gch1 (103378725), gch2 (103381538).
7,8-Dihydroneopterin 3'-triphosphate => 6-Pyruvoyltetrahydropterin. 7,8-Dihydroneopterin 3'-triphosphate <=> 6-Pyruvoyltetrahydropterin + Triphosphate (R04286, EC 4.2.3.12). Catalysed by 6-pyruvoyltetrahydropterin/6-carboxytetrahydropterin synthase: pts (103382412).
6-Pyruvoyltetrahydropterin => Tetrahydrobiopterin. Tetrahydrobiopterin + 2 NADP+ <=> 6-Pyruvoyltetrahydropterin + 2 NADPH + 2 H+ (R08208, EC 1.1.1.153). Catalysed by sepiapterin reductase: spr (103389188), sprb (103397717).
Menaquinol => 2,3-Epoxymenaquinone. 2,3-Epoxymenaquinone + Gla protein + H2O <=> Menaquinol + Gla protein precursor + CO2 + Oxygen (R09991, EC 4.1.1.90). Catalysed by vitamin K-dependent gamma-carboxylase: ggcx.
2,3-Epoxymenaquinone => Menaquinone. 2,3-Epoxymenaquinone + Dithiothreitol <=> Menaquinone + Oxidized dithiothreitol + H2O (R09992, EC 1.17.4.4). Catalysed by vitamin-K-epoxide reductase (warfarin-sensitive): vkorc1, vkorc1l1.
Menaquinone => Menaquinol. Menaquinone + H+ + NADH <=> Menaquinol + NAD+ (R02964, EC 1.6.5.2). Catalysed by NAD(P)H dehydrogenase (quinone): nqo1, 103392072.
NAD+ => NADP+. ATP + NAD+ <=> ADP + NADP+ (R00104, EC 2.7.1.23). Catalysed by NAD+ kinase: nadka (103384772), nadk2 (103389191), nadkb (103396453).
Dihydrofolate <=> Folate. Dihydrofolate + NAD+ <=> Folate + NADH + H+ (R02235, EC 1.5.1.3). Catalysed by dihydrofolate reductase: 103380400, dhfr.
Folate => Tetrahydrofolate. Tetrahydrofolate + 2 NAD+ <=> Folate + 2 NADH + 2 H+ (R00937, EC 1.5.1.3). Catalysed by dihydrofolate reductase: 103380400, dhfr.
Tetrahydrofolate <=> THF-L-glutamate. ATP + Tetrahydrofolate + L-Glutamate <=> ADP + Orthophosphate + THF-L-glutamate (R00942, EC 6.3.2.17). Catalysed by folylpolyglutamate synthase: fpgs.
Folate => Tetrahydrofolate. Tetrahydrofolate + 2 NADP+ <=> Folate + 2 NADPH + 2 H+ (R00940, EC 1.5.1.3). Catalysed by dihydrofolate reductase: 103380400, dhfr.
Dihydrofolate <=> Folate. Dihydrofolate + NADP+ <=> Folate + NADPH + H+ (R02236, EC 1.5.1.3). Catalysed by dihydrofolate reductase: 103380400, dhfr.
Enzyme N6-(dihydrolipoyl)lysine <=> Enzyme N6-(lipoyl)lysine. Enzyme N6-(dihydrolipoyl)lysine + NAD+ <=> Enzyme N6-(lipoyl)lysine + NADH + H+ (R07618, EC 1.8.1.4). Catalysed by dihydrolipoyl dehydrogenase: dld (103379900).
Pyridoxal <=> Pyridoxal phosphate. Pyridoxal phosphate + H2O <=> Pyridoxal + Orthophosphate (R00173, EC 3.1.3.74). Catalysed by pyridoxal phosphatase: 103396959, 103397631; pyridoxal phosphate phosphatase PHOSPHO2: phospho2 (103378978).
Pyridoxal <=> Pyridoxal phosphate. ATP + Pyridoxal <=> ADP + Pyridoxal phosphate (R00174, EC 2.7.1.35). Catalysed by pyridoxine kinase: 103387811, 103392303.
L-Methionine => S-Adenosyl-L-methionine. Orthophosphate + Diphosphate + S-Adenosyl-L-methionine <=> ATP + L-Methionine + H2O (R00177, EC 2.5.1.6). Catalysed by S-adenosylmethionine synthetase: 103381618, mat1a (103387328), mat2aa (103390482), mat2b (103391936).
Nicotinate => Nicotinate D-ribonucleotide. Nicotinate D-ribonucleotide + Diphosphate + ADP + Orthophosphate <=> Nicotinate + 5-Phospho-alpha-D-ribose 1-diphosphate + ATP + H2O + H+ (R01724, EC 6.3.4.21). Catalysed by nicotinate phosphoribosyltransferase: naprt (103399863).
Cob(I)alamin => Cobamide coenzyme. ATP + Cob(I)alamin <=> Triphosphate + Cobamide coenzyme (R01492, EC 2.5.1.17). Catalysed by cob(I)alamin adenosyltransferase: mmab.
Pyridoxine <=> Pyridoxine phosphate. ATP + Pyridoxine <=> ADP + Pyridoxine phosphate (R01909, EC 2.7.1.35). Catalysed by pyridoxine kinase: 103387811, 103392303.
Pyridoxine <=> Pyridoxine phosphate. Pyridoxine + Orthophosphate <=> Pyridoxine phosphate + H2O (R01911, EC 3.1.3.74). Catalysed by pyridoxal phosphatase: 103396959, 103397631; pyridoxal phosphate phosphatase PHOSPHO2: phospho2.
Retinol <=> Retinal. Retinol + NAD+ <=> Retinal + NADH + H+ (R02124, EC 1.1.1.105). Catalysed by all-trans-retinol dehydrogenase (NAD+): sdr16c5 (103396624).
3-(4-Hydroxyphenyl)pyruvate => Homogentisate. 3-(4-Hydroxyphenyl)pyruvate + Oxygen <=> Homogentisate + CO2 (R02521, EC 1.13.11.27). Catalysed by 4-hydroxyphenylpyruvate dioxygenase: hpda (103395171), 103396905, 103398068.
L-Cysteine => [Enzyme]-S-sulfanylcysteine. [Enzyme]-cysteine + L-Cysteine <=> [Enzyme]-S-sulfanylcysteine + L-Alanine (R07460, EC 2.8.1.7). Catalysed by cysteine desulfurase: nfs1 (103386453).
Retinol <=> Retinal. Retinol + NADP+ <=> Retinal + NADPH + H+ (R08379, EC 1.1.1.300). Catalysed by short-chain dehydrogenase/reductase 3: dhrs3b (103386641); retinol dehydrogenase 13: rdh13 (103381690).
7,8-Dihydrobiopterin => Tetrahydrobiopterin. Tetrahydrobiopterin + NADP+ <=> 7,8-Dihydrobiopterin + NADPH + H+ (R11765, EC 1.5.1.3). Catalysed by dihydrofolate reductase: 103380400, dhfr.
THF-polyglutamate <=> THF-polyglutamate. ATP + THF-polyglutamate(n) + L-Glutamate <=> ADP + Orthophosphate + THF-polyglutamate(n+1) (R04241, EC 6.3.2.17). Catalysed by folylpolyglutamate synthase: fpgs.
THF-polyglutamate => Tetrahydrofolate. THF-polyglutamate + (n-1) H2O <=> Tetrahydrofolate + (n-1) L-Glutamate (R04242, EC 3.4.19.9). Catalysed by gamma-glutamyl hydrolase: 103377435, 103386516, gghl (103397649).

Name of this pathway: Biosynthesis of cofactors - Cynoglossus semilaevis (tongue sole)
KEGG pathway csem01240
Class: Pathway map

## Modules complete in this genome
Ubiquinone biosynthesis, eukaryotes, 4-hydroxybenzoate + polyprenyl-PP => ubiquinone (M00128)
Adenine ribonucleotide biosynthesis, IMP => ADP,ATP (M00049)
Pyrimidine ribonucleotide biosynthesis, UMP => UDP/UTP,CDP/CTP (M00052)
C1-unit interconversion, eukaryotes (M00141)
Glutathione biosynthesis, glutamate => glutathione (M00118)
Coenzyme A biosynthesis, pantothenate => CoA (M00120)
Heme biosynthesis, animals and fungi, glycine => heme (M00868)
Tetrahydrobiopterin biosynthesis, GTP => BH4 (M00842)
Lipoic acid biosynthesis, eukaryotes, octanoyl-ACP => dihydrolipoyl-H (M00882)
Lipoic acid biosynthesis, animals and bacteria, octanoyl-ACP => dihydrolipoyl-H => dihydrolipoyl-E2 (M00883)
NAD biosynthesis, tryptophan => quinolinate => NAD (M00912)
